iNdis (maureencarey/paradigm): Inositol phosphate metabolism
Organism: an organism or community that the file does not name
3 reactions and 4 genes.
The model file names no subsystems; reactions are grouped by the subsystem or pathway that their identifiers have in BiGG, VMH, KEGG or MetaCyc, so a group may be only a fragment of its pathway.

reaction | equation | compartment | EC | gene rule | PMID
MI14PP: D-myo-Inositol-1,4-bisphosphate 1-phosphohydrolase | H2O + 1D-myo-Inositol 1,4-bisphosphate -> 1D-myo-Inositol 4-phosphate + Phosphate | cytoplasm | 3.1.3.57 | - | -
MI134PP: D-myo-Inositol 1,3,4-trisphosphate 1-phosphohydrolase | H2O + 1D-myo-Inositol 1,3,4-trisphosphate -> 1D-myo-Inositol 3,4-bisphosphate + Phosphate | cytoplasm | 3.1.3.57 | - | -
PI3P5K_cho: Phosphatidylinositol 3-phosphate 5-kinase | ATP + 1-phosphatidyl-1D-myo-inositol 3-phosphate(3-) -> ADP + H+ + 1-phosphatidyl-1D-myo-inositol 3,5-bisphosphate(5-) | cytoplasm | 2.7.1.150 | NEDG_01595 or NEDG_02025 or NEDG_01479 or NEDG_01139 | -

Genes: NEDG_01595, NEDG_02025, NEDG_01479, NEDG_01139